Lysine biosynthesis - Duncaniella sp. C9
KEGG pathway duq00300
Organism: Duncaniella sp. C9 (Prokaryotes > Bacteria > Bacteroidota > Duncaniella)
Derived from the reference map by orthology, which does not show that the pathway is active here.
Only part of this genome's gene assignments is listed here.
Class: Metabolism > Amino acid metabolism

Reactions
  L-Aspartate => 4-Phospho-L-aspartate. ATP + L-Aspartate <=> ADP + 4-Phospho-L-aspartate (R00480, EC 2.7.2.4). Catalysed by bifunctional aspartokinase / homoserine dehydrogenase 1: thrA (E7745_06445).
  meso-2,6-Diaminoheptanedioate => L-Lysine. meso-2,6-Diaminoheptanedioate <=> L-Lysine + CO2 (R00451, EC 4.1.1.20). Catalysed by diaminopimelate decarboxylase: lysA (E7745_11290).
  2,3,4,5-Tetrahydrodipicolinate <=> LL-2,6-Diaminoheptanedioate. LL-2,6-Diaminoheptanedioate + 2-Oxoglutarate <=> 2,3,4,5-Tetrahydrodipicolinate + L-Glutamate + H2O (R07613, EC 2.6.1.83). Catalysed by LL-diaminopimelate aminotransferase: E7745_09775.
  UDP-N-acetylmuramoyl-L-alanyl-gamma-D-glutamyl-meso-2,6-diaminopimelate => UDP-N-acetylmuramoyl-L-alanyl-D-glutamyl-6-carboxy-L-lysyl-D-alanyl-D-alanine. ATP + UDP-N-acetylmuramoyl-L-alanyl-gamma-D-glutamyl-meso-2,6-diaminopimelate + D-Alanyl-D-alanine <=> ADP + Orthophosphate + UDP-N-acetylmuramoyl-L-alanyl-D-glutamyl-6-carboxy-L-lysyl-D-alanyl-D-alanine (R04617, EC 6.3.2.10). Catalysed by Alr-MurF fusion protein: E7745_09960; UDP-N-acetylmuramoyl-tripeptide--D-alanyl-D-alanine ligase: E7745_10110.
  L-Homoserine <=> L-Aspartate 4-semialdehyde. L-Homoserine + NAD+ <=> L-Aspartate 4-semialdehyde + NADH + H+ (R01773, EC 1.1.1.3). Catalysed by bifunctional aspartokinase / homoserine dehydrogenase 1: thrA.
  L-Homoserine <=> L-Aspartate 4-semialdehyde. L-Homoserine + NADP+ <=> L-Aspartate 4-semialdehyde + NADPH + H+ (R01775, EC 1.1.1.3). Catalysed by bifunctional aspartokinase / homoserine dehydrogenase 1: thrA.
